AGORA2 Staphylococcus aureus subsp aureus Mu3: Glycerophospholipid metabolism (part 1 of 2)
Organism: Staphylococcus aureus subsp aureus Mu3
160 reactions and 22 genes.

1. 14-methyl-hexa-decanoyl-ACP[acyl-carrier-protein] transferase (AIHPDCOATA), EC 2.3.1.180
   14-methyl-hexa-decanoyl-ACP + CoA <=> acyl carrier protein + fa12coa,Anteiso-C17:0 CoA Anteisoheptadecanoyl-CoA  (cytosol)
   Genes: SAHV_RS06490

2. 2-methylbutanoyl-CoA[acyl-carrier-protein] transferase (2MBCOATA), EC 2.3.1.180
   2-methylbutanoyl-CoA(4-) + acyl carrier protein <=> 2-methylbutanoyl-ACP,2-methylbutyryl-ACP + CoA  (cytosol)
   Genes: SAHV_RS06490

3. 12-methyl-tetra-decanoyl-ACP[acyl-carrier-protein] transferase (AIPDCOATA), EC 2.3.1.180
   12-methyl-tetra-decanoyl-ACP + CoA <=> acyl carrier protein + fa4coa,Anteiso-C15:0 CoA Anteisopentadecanoyl-CoA  (cytosol)
   Genes: SAHV_RS06490

4. 2-methylpropionyl-CoA[acyl-carrier-protein] transferase (IBCOATA), EC 2.3.1.180
   acyl carrier protein + isobutyryl-CoA(4-) <=> 2-methylpropionyl-ACP,isobutyryl-ACP + CoA  (cytosol)
   Genes: SAHV_RS06490

5. 14-methyl-pentadecanoyl-ACP[acyl-carrier-protein] transferase (IHDCOATA), EC 2.3.1.180
   14-methyl-pentadecanoyl-ACP + CoA <=> acyl carrier protein + fa6coa,Iso-C16:0 CoA Isohexadecanoyl-CoA  (cytosol)
   Genes: SAHV_RS06490

6. 15-methyl-hexa-decanoyl-ACP[acyl-carrier-protein] transferase (IHPDCOATA), EC 2.3.1.180
   15-methyl-hexa-decanoyl-ACP + CoA <=> acyl carrier protein + fa11coa, Iso-C17:0 CoA Isoheptadecanoyl-CoA  (cytosol)
   Genes: SAHV_RS06490

7. 13-methyl-tetra-decanoyl-ACP[acyl-carrier-protein] transferase (IPDCOATA), EC 2.3.1.180
   13-methyl-tetra-decanoyl-ACP + CoA <=> acyl carrier protein + fa3coa,Iso-C15:0 CoA Isopentadecanoyl-CoA  (cytosol)
   Genes: SAHV_RS06490

8. 12-methyl-tridecanoyl-ACP[acyl-carrier-protein] transferase (ITDCOATA), EC 2.3.1.180
   12-methyl-tridecanoyl-ACP + CoA <=> acyl carrier protein + fa1coa,Iso-C14:0 CoA Isotetradecanoyl-CoA  (cytosol)
   Genes: SAHV_RS06490

9. 3-methylbutanoyl-CoA[acyl-carrier-protein] transferase (IVCOATA), EC 2.3.1.180
   acyl carrier protein + Isovaleryl-CoA <=> 3-methylbutanoyl-ACP,isovaleryl-ACP + CoA  (cytosol)
   Genes: SAHV_RS06490

10. hexadecanoyl-ACP[acyl-carrier-protein] transferase (PMTCOATA), EC 2.3.1.180
   CoA + Palmitoyl-ACP (n-C16:0ACP) <=> acyl carrier protein + Palmitoyl-CoA (n-C16:0CoA)  (cytosol)
   Genes: SAHV_RS06490

11. stearyl-ACP[acyl-carrier-protein] transferase (STCOATA), EC 2.3.1.180
   CoA + Octadecanoyl-ACP (n-C18:0ACP) <=> acyl carrier protein + Stearoyl-CoA (n-C18:0CoA)  (cytosol)
   Genes: SAHV_RS06490

12. tetradecanoyl-ACP[acyl-carrier-protein] transferase (TDCOATA), EC 2.3.1.180
   CoA + Myristoyl-ACP (n-C14:0ACP) <=> acyl carrier protein + Tetradecanoyl-CoA (n-C14:0CoA)  (cytosol)
   Genes: SAHV_RS06490

13. myristoyl-1-acylglycerol-3-phosphate O-acyltransferase (ACOAAGPAT140), EC 2.3.1.51
   1-tetradecanoyl-sn-glycerol 3-phosphate + Tetradecanoyl-CoA (n-C14:0CoA) => CoA + 1,2-ditetradecanoyl-sn-glycerol 3-phosphate  (cytosol)
   Genes: SAHV_RS09140

14. CDP-diacylglycerol synthetase (n-C14:0) (DASYN140), EC 2.7.7.41
   CTP + H+ + 1,2-ditetradecanoyl-sn-glycerol 3-phosphate => CDP-1,2-ditetradecanoylglycerol + Diphosphate  (cytosol)
   Genes: SAHV_RS06665

15. Phosphatidylglycerol synthase (n-C14:0) (PGSA140), EC 2.7.8.5
   CDP-1,2-ditetradecanoylglycerol + Glycerol 3-phosphate => CMP + H+ + Phosphatidylglycerophosphate (ditetradecanoyl, n-C14:0)  (cytosol)
   Genes: SAHV_RS06775

16. stearoyl-1-acylglycerol-3-phosphate O-acyltransferase (ACOAAGPAT180), EC 2.3.1.51
   1-octadecanoyl-sn-glycerol 3-phosphate + Stearoyl-CoA (n-C18:0CoA) => CoA + 1,2-dioctadecanoyl-sn-glycerol 3-phosphate  (cytosol)
   Genes: SAHV_RS09140

17. CDP-diacylglycerol synthetase (n-C18:0) (DASYN180), EC 2.7.7.41
   CTP + H+ + 1,2-dioctadecanoyl-sn-glycerol 3-phosphate => CDP-1,2-dioctadecanoylglycerol + Diphosphate  (cytosol)
   Genes: SAHV_RS06665

18. Phosphatidylglycerol synthase (n-C18:0) (PGSA180), EC 2.7.8.5
   CDP-1,2-dioctadecanoylglycerol + Glycerol 3-phosphate => CMP + H+ + Phosphatidylglycerophosphate (dioctadecanoyl, n-C18:0)  (cytosol)
   Genes: SAHV_RS06775

19. phosphatidylglycerol phosphate phosphatase (n-C18:0) (PGPP180), EC 3.1.3.27
   H2O + Phosphatidylglycerophosphate (dioctadecanoyl, n-C18:0) => Phosphatidylglycerol (dioctadecanoyl, n-C18:0) + phosphate  (cytosol)

20. stearoyl-cardiolipin synthase (CLPNS180), EC 2.7.8.-
   2 Phosphatidylglycerol (dioctadecanoyl, n-C18:0) <=> cardiolipin (tetraoctadecanoyl, n-C18:0) + Glycerol  (cytosol)
   Genes: SAHV_RS11290 or SAHV_RS06970

21. myristoyl-cardiolipin synthase (CLPNS140), EC 2.7.8.-
   2 Phosphatidylglycerol (ditetradecanoyl, n-C14:0) <=> cardiolipin (tetratetradecanoyl, n-C14:0) + Glycerol  (cytosol)
   Genes: SAHV_RS06970 or SAHV_RS11290

22. palmitoyl-cardiolipin synthase (CLPNS160), EC 2.7.8.-
   2 Phosphatidylglycerol (dihexadecanoyl, n-C16:0) <=> cardiolipin (tetrahexadecanoyl, n-C16:0) + Glycerol  (cytosol)
   Genes: SAHV_RS06970 or SAHV_RS11290

23. anteisopentadecanoyl-cardiolipin synthase (CLPNSAI15), EC 2.7.8.-
   2 Phosphatidylglycerol (12-methyl-tetradecanoyl, anteiso-C15) <=> cardiolipin (12-methyl-tetradecanoyl, anteiso-C15) + Glycerol  (cytosol)
   Genes: SAHV_RS11290 or SAHV_RS06970

24. anteisoheptadecanoyl-cardiolipin synthase (CLPNSAI17), EC 2.7.8.-
   2 Phosphatidylglycerol (14-methyl-hexadecanoyl, anteiso-C17) <=> cardiolipin (14-methyl-hexadecanoyl, anteiso-C17) + Glycerol  (cytosol)
   Genes: SAHV_RS06970 or SAHV_RS11290

25. isotetradecanoyl-cardiolipin synthase (CLPNSI14), EC 2.7.8.-
   2 Phosphatidylglycerol (12-methyltridecanoyl, iso-C14) <=> cardiolipin (12-methyl-tridecanoyl, iso-C14) + Glycerol  (cytosol)
   Genes: SAHV_RS11290 or SAHV_RS06970

26. isopentadecanoyl-cardiolipin synthase (CLPNSI15), EC 2.7.8.-
   2 Phosphatidylglycerol (13-methyltetradecanoyl, iso-C15) <=> cardiolipin (13-methyl-tetradecanoyl, iso-C15) + Glycerol  (cytosol)
   Genes: SAHV_RS06970 or SAHV_RS11290

27. isohexadecanoyl-cardiolipin synthase (CLPNSI16), EC 2.7.8.-
   2 Phosphatidylglycerol (14-methylpentadecanoyl, iso-C16) <=> cardiolipin (14-methyl-pentadecanoyl, iso-C16) + Glycerol  (cytosol)
   Genes: SAHV_RS06970 or SAHV_RS11290

28. isoheptadecanoyl-cardiolipin synthase (CLPNSI17), EC 2.7.8.-
   2 Phosphatidylglycerol (15-methyl-hexadecanoyl, iso-C17) <=> cardiolipin (15-methyl-hexadecanoyl, iso-C17) + Glycerol  (cytosol)
   Genes: SAHV_RS11290 or SAHV_RS06970

29. Glycerol Kinase (GLYK), EC 2.7.1.30
   ATP + Glycerol => ADP + Glycerol 3-phosphate + H+  (cytosol)
   Genes: SAHV_RS06855

30. glycerol-3-phosphate acyltransferase (C12:0) (G3PAT120), EC 2.3.1.15
   Dodecanoyl-ACP (n-C12:0ACP) + Glycerol 3-phosphate => 1-acyl-sn-glycerol 3-phosphate(2-) + acyl carrier protein  (cytosol)
   Genes: SAHV_RS06485 and SAHV_RS07155

31. 1-tetradecanoyl-sn-glycerol 3-phosphate O-acyltransferase (n-C12:0) (AGPAT120), EC 2.3.1.51
   1-acyl-sn-glycerol 3-phosphate(2-) + Dodecanoyl-ACP (n-C12:0ACP) => acyl carrier protein + 1,2-didodecanoyl-sn-glycerol 3-phosphate  (cytosol)
   Genes: SAHV_RS09140

32. CDP-diacylglycerol synthetase (n-C12:0) (DASYN120), EC 2.7.7.41
   CTP + H+ + 1,2-didodecanoyl-sn-glycerol 3-phosphate => CDP-1,2-didodecanoylglycerol + Diphosphate  (cytosol)
   Genes: SAHV_RS06665

33. Phosphatidylglycerol synthase (n-C12:0) (PGSA120), EC 2.7.8.5
   CDP-1,2-didodecanoylglycerol + Glycerol 3-phosphate => CMP + H+ + Phosphatidylglycerophosphate (didodecanoyl, n-C12:0)  (cytosol)
   Genes: SAHV_RS06775

34. Lysophospholipase L1 (2-acylglycerophosphotidate, n-C12:0) (LPLIPAL1A120), EC 3.1.1.5
   1-acyl-sn-glycerol 3-phosphate(2-) + H2O => laurate + Glycerol 3-phosphate + H+  (cytosol)
   Genes: SAHV_RS09345 or SAHV_RS06865

35. glycerol-3-phosphate acyltransferase (C14:0) (G3PAT140), EC 2.3.1.15
   Glycerol 3-phosphate + Myristoyl-ACP (n-C14:0ACP) => 1-tetradecanoyl-sn-glycerol 3-phosphate + acyl carrier protein  (cytosol)
   Genes: SAHV_RS07155 and SAHV_RS06485

36. 1-tetradecanoyl-sn-glycerol 3-phosphate O-acyltransferase (n-C14:0) (AGPAT140), EC 2.3.1.51
   1-tetradecanoyl-sn-glycerol 3-phosphate + Myristoyl-ACP (n-C14:0ACP) => acyl carrier protein + 1,2-ditetradecanoyl-sn-glycerol 3-phosphate  (cytosol)
   Genes: SAHV_RS09140

37. Lysophospholipase L1 (2-acylglycerophosphotidate, n-C14:0) (LPLIPAL1A140), EC 3.1.1.5
   1-tetradecanoyl-sn-glycerol 3-phosphate + H2O => Glycerol 3-phosphate + H+ + tetradecanoate (n-C14:0)  (cytosol)
   Genes: SAHV_RS06865 or SAHV_RS09345

38. glycerol-3-phosphate acyltransferase (C14:1) (G3PAT141), EC 2.3.1.15
   Glycerol 3-phosphate + cis-tetradec-7-enoyl-[acyl-carrier protein] (n-C14:1) => 1-tetradec-7-enoyl-sn-glycerol 3-phosphate + acyl carrier protein  (cytosol)
   Genes: SAHV_RS06485 and SAHV_RS07155

39. 1-tetradec-7-enoyl-sn-glycerol 3-phosphate O-acyltransferase (n-C14:1) (AGPAT141), EC 2.3.1.51
   1-tetradec-7-enoyl-sn-glycerol 3-phosphate + cis-tetradec-7-enoyl-[acyl-carrier protein] (n-C14:1) => acyl carrier protein + 1,2-ditetradec-7-enoyl-sn-glycerol 3-phosphate  (cytosol)
   Genes: SAHV_RS09140

40. CDP-diacylglycerol synthetase (n-C14:1) (DASYN141), EC 2.7.7.41
   CTP + H+ + 1,2-ditetradec-7-enoyl-sn-glycerol 3-phosphate => CDP-1,2-ditetradec-7-enoylglycerol + Diphosphate  (cytosol)
   Genes: SAHV_RS06665

41. Phosphatidylglycerol synthase (n-C14:1) (PGSA141), EC 2.7.8.5
   CDP-1,2-ditetradec-7-enoylglycerol + Glycerol 3-phosphate => CMP + H+ + Phosphatidylglycerophosphate (ditetradec-7-enoyl, n-C14:1)  (cytosol)
   Genes: SAHV_RS06775

42. Lysophospholipase L1 (2-acylglycerophosphotidate, n-C14:1) (LPLIPAL1A141), EC 3.1.1.5
   1-tetradec-7-enoyl-sn-glycerol 3-phosphate + H2O => Glycerol 3-phosphate + H+ + tetradecenoate (n-C14:1)  (cytosol)
   Genes: SAHV_RS06865 or SAHV_RS09345

43. glycerol-3-phosphate acyltransferase (C16:0) (G3PAT160), EC 2.3.1.15
   Glycerol 3-phosphate + Palmitoyl-ACP (n-C16:0ACP) => 1-hexadecanoyl-sn-glycerol 3-phosphate + acyl carrier protein  (cytosol)
   Genes: SAHV_RS06485 and SAHV_RS07155

44. palmitoyl-1-acylglycerol-3-phosphate O-acyltransferase (ACOAAGPAT160), EC 2.3.1.51
   1-hexadecanoyl-sn-glycerol 3-phosphate + Palmitoyl-CoA (n-C16:0CoA) => CoA + 1,2-dihexadecanoyl-sn-glycerol 3-phosphate  (cytosol)
   Genes: SAHV_RS09140

45. CDP-diacylglycerol synthetase (n-C16:0) (DASYN160), EC 2.7.7.41
   CTP + H+ + 1,2-dihexadecanoyl-sn-glycerol 3-phosphate => CDP-1,2-dihexadecanoylglycerol + Diphosphate  (cytosol)
   Genes: SAHV_RS06665

46. Phosphatidylglycerol synthase (n-C16:0) (PGSA160), EC 2.7.8.5
   CDP-1,2-dihexadecanoylglycerol + Glycerol 3-phosphate => CMP + H+ + Phosphatidylglycerophosphate (dihexadecanoyl, n-C16:0)  (cytosol)
   Genes: SAHV_RS06775

47. 1-hexadecanoyl-sn-glycerol 3-phosphate O-acyltransferase (n-C16:0) (AGPAT160), EC 2.3.1.51
   1-hexadecanoyl-sn-glycerol 3-phosphate + Palmitoyl-ACP (n-C16:0ACP) => acyl carrier protein + 1,2-dihexadecanoyl-sn-glycerol 3-phosphate  (cytosol)
   Genes: SAHV_RS09140

48. Lysophospholipase L1 (2-acylglycerophosphotidate, n-C16:0) (LPLIPAL1A160), EC 3.1.1.5
   1-hexadecanoyl-sn-glycerol 3-phosphate + H2O => Glycerol 3-phosphate + H+ + Hexadecanoate (n-C16:0)  (cytosol)
   Genes: SAHV_RS06865 or SAHV_RS09345

49. glycerol-3-phosphate acyltransferase (C16:1) (G3PAT161), EC 2.3.1.15
   Glycerol 3-phosphate + cis-hexadec-9-enoyl-[acyl-carrier protein] (n-C16:1) => 1-hexadec-9-enoyl-sn-glycerol 3-phosphate + acyl carrier protein  (cytosol)
   Genes: SAHV_RS07155 and SAHV_RS06485

50. 1-hexadec-7-enoyl-sn-glycerol 3-phosphate O-acyltransferase (n-C16:1) (AGPAT161), EC 2.3.1.51
   1-hexadec-9-enoyl-sn-glycerol 3-phosphate + cis-hexadec-9-enoyl-[acyl-carrier protein] (n-C16:1) => acyl carrier protein + 1,2-dihexadec-9-enoyl-sn-glycerol 3-phosphate  (cytosol)
   Genes: SAHV_RS09140

51. CDP-diacylglycerol synthetase (n-C16:1) (DASYN161), EC 2.7.7.41
   CTP + H+ + 1,2-dihexadec-9-enoyl-sn-glycerol 3-phosphate => CDP-1,2-dihexadec-9-enoylglycerol + Diphosphate  (cytosol)
   Genes: SAHV_RS06665

52. Phosphatidylglycerol synthase (n-C16:1) (PGSA161), EC 2.7.8.5
   CDP-1,2-dihexadec-9-enoylglycerol + Glycerol 3-phosphate => CMP + H+ + Phosphatidylglycerophosphate (dihexadec-9-enoyl, n-C16:1)  (cytosol)
   Genes: SAHV_RS06775

53. Lysophospholipase L1 (2-acylglycerophosphotidate, n-C16:1) (LPLIPAL1A161), EC 3.1.1.5
   1-hexadec-9-enoyl-sn-glycerol 3-phosphate + H2O => Glycerol 3-phosphate + H+ + Hexadecenoate (n-C16:1)  (cytosol)
   Genes: SAHV_RS09345 or SAHV_RS06865

54. glycerol-3-phosphate acyltransferase (C18:0) (G3PAT180), EC 2.3.1.15
   Glycerol 3-phosphate + Octadecanoyl-ACP (n-C18:0ACP) => 1-octadecanoyl-sn-glycerol 3-phosphate + acyl carrier protein  (cytosol)
   Genes: SAHV_RS07155 and SAHV_RS06485

55. 1-octadecanoyl-sn-glycerol 3-phosphate O-acyltransferase (n-C18:0) (AGPAT180), EC 2.3.1.51
   1-octadecanoyl-sn-glycerol 3-phosphate + Octadecanoyl-ACP (n-C18:0ACP) => acyl carrier protein + 1,2-dioctadecanoyl-sn-glycerol 3-phosphate  (cytosol)
   Genes: SAHV_RS09140

56. Phosphatidate phosphatase (n-C18:0) (PAPA180), EC 3.1.3.4
   H2O + 1,2-dioctadecanoyl-sn-glycerol 3-phosphate => 1,2-Diacyl-sn-glycerol (dioctadecanoyl, n-C18:0) + phosphate  (cytosol)

57. diacylglycerol kinase (n-C18:0) (DAGK180), EC 2.7.1.107
   1,2-Diacyl-sn-glycerol (dioctadecanoyl, n-C18:0) + ATP => ADP + H+ + 1,2-dioctadecanoyl-sn-glycerol 3-phosphate  (cytosol)
   Genes: SAHV_RS08310

58. Lysophospholipase L1 (2-acylglycerophosphotidate, n-C18:0) (LPLIPAL1A180), EC 3.1.1.5
   1-octadecanoyl-sn-glycerol 3-phosphate + H2O => Glycerol 3-phosphate + H+ + octadecanoate (n-C18:0)  (cytosol)
   Genes: SAHV_RS06865 or SAHV_RS09345

59. glycerol-3-phosphate acyltransferase (C18:1) (G3PAT181), EC 2.3.1.15
   Glycerol 3-phosphate + cis-octadec-11-enoyl-[acyl-carrier protein] (n-C18:1) => 1-octadec-11-enoyl-sn-glycerol 3-phosphate + acyl carrier protein  (cytosol)
   Genes: SAHV_RS06485 and SAHV_RS07155

60. 1-octadec-7-enoyl-sn-glycerol 3-phosphate O-acyltransferase (n-C18:1) (AGPAT181), EC 2.3.1.51
   1-octadec-11-enoyl-sn-glycerol 3-phosphate + cis-octadec-11-enoyl-[acyl-carrier protein] (n-C18:1) => acyl carrier protein + 1,2-dioctadec-11-enoyl-sn-glycerol 3-phosphate  (cytosol)
   Genes: SAHV_RS09140

61. CDP-diacylglycerol synthetase (n-C18:1) (DASYN181), EC 2.7.7.41
   CTP + H+ + 1,2-dioctadec-11-enoyl-sn-glycerol 3-phosphate => CDP-1,2-dioctadec-11-enoylglycerol + Diphosphate  (cytosol)
   Genes: SAHV_RS06665

62. Phosphatidylglycerol synthase (n-C18:1) (PGSA181), EC 2.7.8.5
   CDP-1,2-dioctadec-11-enoylglycerol + Glycerol 3-phosphate => CMP + H+ + Phosphatidylglycerophosphate (dioctadec-11-enoyl, n-C18:1)  (cytosol)
   Genes: SAHV_RS06775

63. Lysophospholipase L1 (2-acylglycerophosphotidate, n-C18:1) (LPLIPAL1A181), EC 3.1.1.5
   1-octadec-11-enoyl-sn-glycerol 3-phosphate + H2O => Glycerol 3-phosphate + H+ + octadecenoate (n-C18:1)  (cytosol)
   Genes: SAHV_RS06865 or SAHV_RS09345

64. anteisopentadecanoyl-glycerol-3-phosphate O-acyltransferase (G3PATAI15), EC 2.3.1.15
   fa4coa,Anteiso-C15:0 CoA Anteisopentadecanoyl-CoA + Glycerol 3-phosphate + H+ => 1-anteisopentadecanoyl-sn-glycerol 3-phosphate (12-methyl-tetradecanoyl, anteiso-C15) + CoA  (cytosol)
   Genes: SAHV_RS06485 and SAHV_RS07155

65. anteisopentadecanoyl-1-acylglycerol-3-phosphate O-acyltransferase (ACOAAGPATAI15), EC 2.3.1.51
   1-anteisopentadecanoyl-sn-glycerol 3-phosphate (12-methyl-tetradecanoyl, anteiso-C15) + fa4coa,Anteiso-C15:0 CoA Anteisopentadecanoyl-CoA => CoA + H+ + 1,2-dianteisopentadecanoyl-sn-glycerol 3-phosphate (12-methyl-tetradecanoyl, anteiso-C15)  (cytosol)
   Genes: SAHV_RS09140

66. anteisopentadecanoyl-phosphatidate cytidylyltransferase (DASYNAI15), EC 2.7.7.41
   CTP + H+ + 1,2-dianteisopentadecanoyl-sn-glycerol 3-phosphate (12-methyl-tetradecanoyl, anteiso-C15) => CDP-1,2-dianteisopentadecanoylglycerol (12-methyl-tetradecanoyl, anteiso-C15) + Diphosphate  (cytosol)
   Genes: SAHV_RS06665

67. anteisopentadecanoyl-CDPdiacylglycerolsn-glycerol-3-phosphate 3-phosphatidyltransferase (PGSAAI15), EC 2.7.8.5
   CDP-1,2-dianteisopentadecanoylglycerol (12-methyl-tetradecanoyl, anteiso-C15) + Glycerol 3-phosphate => CMP + H+ + Phosphatidylglycerophosphate (12-methyl-tetradecanoyl, anteiso-C15)  (cytosol)
   Genes: SAHV_RS06775

68. anteisoheptadecanoyl-glycerol-3-phosphate O-acyltransferase (G3PATAI17), EC 2.3.1.15
   fa12coa,Anteiso-C17:0 CoA Anteisoheptadecanoyl-CoA + Glycerol 3-phosphate => 1-anteisoheptadecanoyl-sn-glycerol 3-phosphate (14-methyl-hexadecanoyl, anteiso-C17) + CoA  (cytosol)
   Genes: SAHV_RS07155 and SAHV_RS06485

69. anteisoheptadecanoyl-1-acylglycerol-3-phosphate O-acyltransferase (ACOAAGPATAI17), EC 2.3.1.51
   1-anteisoheptadecanoyl-sn-glycerol 3-phosphate (14-methyl-hexadecanoyl, anteiso-C17) + fa12coa,Anteiso-C17:0 CoA Anteisoheptadecanoyl-CoA => CoA + 1,2-dianteisoheptadecanoyl-sn-glycerol 3-phosphate (14-methyl-hexadecanoyl, anteiso-C17)  (cytosol)
   Genes: SAHV_RS09140

70. anteisoheptadecanoyl-phosphatidate cytidylyltransferase (DASYNAI17), EC 2.7.7.41
   CTP + H+ + 1,2-dianteisoheptadecanoyl-sn-glycerol 3-phosphate (14-methyl-hexadecanoyl, anteiso-C17) => CDP-1,2-dianteisoheptadecanoylglycerol (14-methyl-hexadecanoyl, anteiso-C17) + Diphosphate  (cytosol)
   Genes: SAHV_RS06665

71. anteisoheptadecanoyl-CDPdiacylglycerolsn-glycerol-3-phosphate 3-phosphatidyltransferase (PGSAAI17), EC 2.7.8.5
   CDP-1,2-dianteisoheptadecanoylglycerol (14-methyl-hexadecanoyl, anteiso-C17) + Glycerol 3-phosphate => CMP + H+ + Phosphatidylglycerophosphate (14-methyl-hexadecanoyl, anteiso-C17)  (cytosol)
   Genes: SAHV_RS06775

72. anteisoheptadecanoyl-Phosphatidylglycerophosphate phosphohydrolase (PGPPAI17), EC 3.1.3.27
   H2O + Phosphatidylglycerophosphate (14-methyl-hexadecanoyl, anteiso-C17) => Phosphatidylglycerol (14-methyl-hexadecanoyl, anteiso-C17) + phosphate  (cytosol)

73. anteisoheptadecanoyl-CDPdiacylglycerol-serine O-phosphatidyltransferase (PSSAAI17), EC 2.7.8.8
   CDP-1,2-dianteisoheptadecanoylglycerol (14-methyl-hexadecanoyl, anteiso-C17) + L-serine => CMP + H+ + Phosphatidylserine (14-methyl-hexadecanoyl, anteiso-C17)  (cytosol)

74. anteisoheptadecanoyl-phosphatidylserine decarboxylase (PSDAI17), EC 4.1.1.65
   H+ + Phosphatidylserine (14-methyl-hexadecanoyl, anteiso-C17) => CO2 + Phosphatidylethanolamine (14-methyl-hexadecanoyl, anteiso-C17)  (cytosol)

75. anteisoheptadecanoyl-phosphatidic acid phosphatase (PAAI17P), EC 3.1.3.4
   H2O + 1,2-dianteisoheptadecanoyl-sn-glycerol 3-phosphate (14-methyl-hexadecanoyl, anteiso-C17) => 1,2-Dianteisoheptadecanoyl-sn-glycerol + phosphate  (cytosol)

76. anteisoheptadecanoyl-UDP-glucosyltransferase (monoglucosyl) (AIHDUDPMG)
   1,2-Dianteisoheptadecanoyl-sn-glycerol + UDPglucose <=> H+ + Monoglucosyl-1,2 dianteisoheptadecanoylglycerol + UDP  (cytosol)
   Genes: SAHV_RS05355

77. anteisoheptadecanoyl-UDP-glucosyltransferase (diglucosyl) (AIHDUPDG)
   Monoglucosyl-1,2 dianteisoheptadecanoylglycerol + UDPglucose <=> Diglucosyl-1,2 dianteisoheptadecanoylglycerol + H+ + UDP  (cytosol)
   Genes: SAHV_RS05355

78. anteisoheptadecanoyl-Diacylglycerol kinase (IAHDGK), EC 2.7.1.107
   1,2-Dianteisoheptadecanoyl-sn-glycerol + ATP => ADP + H+ + 1,2-dianteisoheptadecanoyl-sn-glycerol 3-phosphate (14-methyl-hexadecanoyl, anteiso-C17)  (cytosol)
   Genes: SAHV_RS08310

79. isotetradecanoyl-glycerol-3-phosphate O-acyltransferase (G3PATI14), EC 2.3.1.15
   Glycerol 3-phosphate + H+ + fa1coa,Iso-C14:0 CoA Isotetradecanoyl-CoA => 1-isotetradecanoyl-sn-glycerol 3-phosphate (12-methyl-tridecanoyl, iso-C14) + CoA  (cytosol)
   Genes: SAHV_RS06485 and SAHV_RS07155

80. isotetradecanoyl-1-acylglycerol-3-phosphate O-acyltransferase (ACOAAGPATI14), EC 2.3.1.51
   1-isotetradecanoyl-sn-glycerol 3-phosphate (12-methyl-tridecanoyl, iso-C14) + fa1coa,Iso-C14:0 CoA Isotetradecanoyl-CoA => CoA + H+ + 1,2-diisotetradecanoyl-sn-glycerol 3-phosphate (12-methyl-tridecanoyl, iso-C14)  (cytosol)
   Genes: SAHV_RS09140

81. isotetradecanoyl-phosphatidate cytidylyltransferase (DASYNI14), EC 2.7.7.41
   CTP + H+ + 1,2-diisotetradecanoyl-sn-glycerol 3-phosphate (12-methyl-tridecanoyl, iso-C14) => CDP-1,2-diisotetradecanoylglycerol (12-methyl-tridecanoyl, iso-C14) + Diphosphate  (cytosol)
   Genes: SAHV_RS06665